Membrane bioenergetics in Limosilactobacillus reuteri
Subsystem of Lreu_MM4_1A (Lactobacillus_reuteri_MM41A_GEM), a genome-scale metabolic model of Limosilactobacillus reuteri. It holds 3 reactions and 8 genes.
The model file names no subsystems; reactions are grouped by the subsystem or pathway that their identifiers have in BiGG, VMH, KEGG or MetaCyc, so a group may be only a fragment of its pathway.

- 2 H+ [cytosol] + Menaquinol 7 [cytosol] + 0.5 O2 [cytosol] => H2O [cytosol] + 2 H+ [extracellular space] + Menaquinone 7 [cytosol]. Menaquinol oxidase  71 protons, encoded by HMPREF0536_RS02865 and HMPREF0536_RS02860 and HMPREF0536_RS02855 and HMPREF0536_RS02870. Closed in the default model.
- H+ + Menaquinone 7 + NADH => Menaquinol 7 + NAD+ in the cytosol. NADH dehydrogenase  Menaquinone 7  no proton, encoded by (HMPREF0536_RS02875 or LLMG_RS08715_missing) or (HMPREF0536_RS02875 or lp_1069_missing). Closed in the default model.
- 2 H+ [cytosol] + Menaquinol 7 [cytosol] + Nitrate [default] => H2O [cytosol] + 2 H+ [extracellular space] + Menaquinone 7 [cytosol] + Nitrite [default]. nitrate reductase, encoded by HMPREF0536_RS07340.